SRR9205555.asm1 (Gibbons-Lab/2021_microbiome_course_data): Lipid Metabolism
Organism: an organism or community that the file does not name
11 reactions and 8 genes.
The model file names no subsystems; reactions are grouped by the subsystem or pathway that their identifiers have in BiGG, VMH, KEGG or MetaCyc, so a group may be only a fragment of its pathway.

1. 3-Methyl-2-oxopentanoate:lipoamide oxidoreductase(decarboxylating and acceptor-2-methylpropanoylating), EC 1.2.4.4
   (S)-3-Methyl-2-oxopentanoate + H+ + Lipoamide → S-(2-Methylbutanoyl)-dihydrolipoamide + CO2  (cytosol)
   Genes: k141_69_32
   MetaNetX MNXR94911

2. S-2-methylbutanoyl-CoA enzyme N6-dihydrolipoyllysine
   S-(2-Methylbutanoyl)-dihydrolipoamide + Coenzyme A ⇌ 2-Methylbutanoyl-CoA + Dihydrolipoamide  (cytosol)
   Genes: k141_69_31

3. 2-methylpropanoyl-CoA enzyme N6-dihydrolipoyllysine
   Dihydrolipoamide + Isobutyryl-CoA ⇌ S-(2-Methylpropanoyl)-dihydrolipoamide + Coenzyme A + H+  (cytosol)
   Genes: k141_69_31

4. Alkaline phosphatase
   Dihydroxyacetone phosphate + H2O → Dihydroxyacetone + Phosphate  (cytosol)
   Genes: k141_413_351

5. BKDA2
   3-Methyl-2-oxobutanoate + Lipoamide → S-(2-Methylpropanoyl)-dihydrolipoamide + CO2  (cytosol)
   Genes: k141_69_32

6. Glycerate kinase
   ATP + (R)-Glycerate → 3-Phospho-D-glycerate + ADP + H+  (cytosol)
   Genes: k141_480_64

7. Glycerophosphodiester phosphodiesterase (Glycerophosphocholine)
   Sn-Glycero-3-phosphocholine + H2O → Choline + Glycerol 3-phosphate + H+  (extracellular space)
   Genes: k141_136_22 or k141_413_202 or k141_413_318

8. Glycerophosphodiester phosphodiesterase (Glycerophosphoethanolamine)
   Glycerophosphoglycerol + H2O → Glycerol 3-phosphate + Glycerol + H+  (extracellular space)
   Genes: k141_136_22 or k141_413_202 or k141_413_318

9. Glycerophosphodiester phosphodiesterase (Glycerophosphoserine)
   Glycerophosphoserine + H2O → Glycerol 3-phosphate + H+ + L-Serine  (extracellular space)
   Genes: k141_136_22 or k141_413_202 or k141_413_318

10. Glycerophosphodiester phosphodiesterase (Glycerophosphoglycerol)
   Glycerophosphoglycerol [extracellular space] + H2O [cytosol] → Glycerol 3-phosphate [cytosol] + Glycerol [cytosol] + H+ [cytosol]
   Genes: k141_136_22 or k141_413_202 or k141_413_318

11. NAD diphosphatase, peroxisomal
   H2O + Nicotinamide adenine dinucleotide ⇌ AMP + NMN + 2 H+  (cytosol)
   Genes: k141_536_5

Genes: k141_69_32, k141_413_351, k141_69_31, k141_480_64, k141_136_22, k141_413_202, k141_413_318, k141_536_5